One subsystem of Path2Models BMID000000141406, a genome-scale metabolic model of Wolbachia pipientis wMel: 5 reactions and 2 genes.
The model assigns no subsystems; reactions are grouped by the KEGG pathway of their KEGG reaction, so a group may be only a fragment of its pathway. Arrows are two-way because the pipeline did not curate directions.

1. L-methionine:2-oxo-acid aminotransferase, EC 2.6.1.-, 2.6.1.88
   4-methylthio-2-oxobutanoate + an L-amino acid <=> a 2-oxocarboxylate + L-methionine zwitterion  (intracellular)
   Genes: MetaCyc_FBGN0030558_MONOMER
   KEGG R08618

2. L-tryptophan,NADPH:oxygen oxidoreductase (N-hydroxylating, decarboxylating), EC 1.14.13.125
   2 H(+) + 2 dioxygen + 2 NADPH + L-tryptophan zwitterion <=> 3-indoleacetaldoxime + CO(2) + 3 H2O + 2 NADP(+)  (intracellular)
   KEGG R08160

3. L-Valine:2-oxoglutarate aminotransferase, EC 2.6.1.42, 2.6.1.6
   3-methyl-2-oxobutanoate + L-glutamate <=> L-valine zwitterion + 2-oxoglutarate  (intracellular)
   Genes: MetaCyc_FBGN0030482_MONOMER
   KEGG R01214

4. L-Isoleucine:2-oxoglutarate aminotransferase, EC 2.6.1.42, 2.6.1.67
   2-oxoglutarate + L-isoleucine zwitterion <=> (S)-3-methyl-2-oxovalerate + L-glutamate  (intracellular)
   Genes: MetaCyc_FBGN0030482_MONOMER
   KEGG R02199

5. L-Leucine:2-oxoglutarate aminotransferase, EC 2.6.1.42, 2.6.1.6, 2.6.1.67
   4-methyl-2-oxopentanoate + L-glutamate <=> L-leucine zwitterion + 2-oxoglutarate  (intracellular)
   Genes: MetaCyc_FBGN0030482_MONOMER
   KEGG R01090

Genes: MetaCyc_FBGN0030558_MONOMER, MetaCyc_FBGN0030482_MONOMER

Subsystem: Glucosinolate biosynthesis